EMBL GEMs Sutterella wadsworthensis 2 1 59BFAA: Glycine and Serine Metabolism
Organism: Sutterella wadsworthensis 2 1 59BFAA
10 reactions and 9 genes.
The model file names no subsystems; reactions are grouped by the subsystem or pathway that their identifiers have in BiGG, VMH, KEGG or MetaCyc, so a group may be only a fragment of its pathway.

- L-Alanine + Glyoxylate ⇌ Glycine + Pyruvate in the cytosol. Alanine glyoxylate aminotransferase  irreversible (EC 2.6.1.44), encoded by WP_038006588.1.
- L-Serine + 5,6,7,8-Tetrahydrofolate ⇌ Glycine + H2O + 5,10-Methylenetetrahydrofolate in the cytosol. Glycine hydroxymethyltransferase, reversible (EC 2.1.2.1), encoded by WP_005435921.1.
- NADP+ + D-Serine ⇌ 2-Aminomalonate semialdehyde + H+ + NADPH in the cytosol. D-serine dehydrogenase, no gene assigned.
- NADP+ + L-Serine ⇌ 2-Aminomalonate semialdehyde + H+ + NADPH in the cytosol. L-serine dehydrogenase (EC 1.1.1.276), encoded by WP_005437044.1.
- ATP + (R)-Glycerate → D-Glycerate 2-phosphate + ADP + H+ in the cytosol. Glycerate kinase (EC 2.7.1.31), encoded by WP_005434479.1.
- 3-Phospho-D-glycerate + NAD+ → 3-Phosphohydroxypyruvate + H+ + NADH in the cytosol. Phosphoglycerate dehydrogenase (EC 1.1.1.95), no gene assigned.
- 3-Phosphohydroxypyruvate + L-Glutamate → 2-Oxoglutarate + O-Phospho-L-serine in the cytosol. Phosphoserine transaminase (EC 2.6.1.52), encoded by WP_005437293.1.
- H2O + O-Phospho-L-serine → Phosphate + L-Serine in the cytosol. Phosphoserine phosphatase (L-serine) (EC 3.1.3.3), encoded by WP_005434467.1 or WP_005435061.1 or WP_005436111.1.
- L-Serine → Ammonium + Pyruvate in the cytosol. L-serine deaminase (EC 4.3.1.19), encoded by WP_005436165.1.
- NAD+ + L-Threonine → L-2-Amino-3-oxobutanoate + H+ + NADH in the cytosol. L-threonine dehydrogenase (EC 1.1.1.103), no gene assigned.